PlantCoreMetabolism v1.3.0 (Toepfer-Lab/Anatomical_Constraints_C4): GDP-mannosebiosynthesisI
Organism: an organism or community that the file does not name
4 reactions.

reaction | equation | compartment | EC | gene rule | PMID
2.7.7.13_RXN_c: 2.7.7.13-RXN:Mannose-1-phosphate guanylyltransferase | H+ + MANNOSE-1P + 0.65 GTP + 0.35 aGTP → GDP-MANNOSE + 0.65 PPi + 0.35 aPPI | cytoplasm | 2.7.7.13 | - | -
PGLUCISOM_RXN_c: PGLUCISOM-RXN:Glucose-6-phosphate isomerase | GLC-6-P ⇌ FRUCTOSE-6P | cytoplasm | 5.3.1.9 | - | -
MANNPISOM_RXN_c: MANNPISOM-RXN:Mannose-6-phosphate isomerase | FRUCTOSE-6P ⇌ MANNOSE-6P | cytoplasm | 5.3.1.8 | - | -
PGLUCISOM_RXN_p: PGLUCISOM-RXN:Glucose-6-phosphate isomerase | GLC-6-P ⇌ FRUCTOSE-6P | plastid | 5.3.1.9 | - | -